Glyoxylate and dicarboxylate metabolism in Sphingopyxis macrogoltabida
Subsystem of KBase model GCF_001314325.1, a genome-scale metabolic model of Sphingopyxis macrogoltabida. It holds 15 reactions and 30 genes.
The model file names no subsystems; reactions are grouped by the subsystem or pathway that their identifiers have in BiGG, VMH, KEGG or MetaCyc, so a group may be only a fragment of its pathway.

reaction | equation | compartment | EC | gene rule | PMID
(3R)-3-Hydroxybutanoyl-CoA hydro-lyase | (R)-3-Hydroxybutanoyl-CoA ⇌ H2O + Crotonyl-CoA | cytosol | 4.2.1.55 | LH19_RS07965 | -
(R)-Glycerate:NAD+ oxidoreductase | NAD + Glycerate ⇌ NADH + H+ + Tartronate semialdehyde | cytosol | 1.1.1.60 | LH19_RS01730 and LH19_RS25880 | -
(R)-Glycerate:NADP+ oxidoreductase | NADP + Glycerate ⇌ NADPH + H+ + Tartronate semialdehyde | cytosol | 1.1.1.60 | LH19_RS01730 and LH19_RS25880 | -
isocitrate glyoxylate-lyase (succinate-forming) | Isocitrate ⇌ Succinate + Glyoxalate | cytosol | 4.1.3.1 | LH19_RS09990 | -
Glycolate:NADP+ oxidoreductase | NADP + Glycolate ⇌ NADPH + Glyoxalate + H+ | cytosol | 1.1.1.26, 1.1.1.79 | LH19_RS06630 | -
Glycolate:NAD+ oxidoreductase | NAD + Glycolate ⇌ NADH + Glyoxalate + H+ | cytosol | 1.1.1.26, 1.1.1.29, 1.1.99.14 | LH19_RS06630 | -
aldehyde dehydrogenase (glyoxylate, NAD) | H2O + NAD + Glyoxalate ⇌ NADH + 2 H+ + Oxalate | cytosol | - | LH19_RS02975 and LH19_RS02925 and LH19_RS25290 and LH19_RS06655 and LH19_RS24475 and LH19_RS00665 and LH19_RS25365 and LH19_RS11860 and LH19_RS26235 and LH19_RS17955 and LH19_RS25580 and LH19_RS15185 and LH19_RS24170 | -
4-hydroxy-2-oxoglutarate glyoxylate-lyase (pyruvate-forming) | 4-Hydroxy-2-oxoglutarate ⇌ Pyruvate + Glyoxalate | cytosol | 4.1.3.16, 4.1.3.42 | LH19_RS02480 | -
(R)-3-Hydroxybutanoyl-CoA:NADP+ oxidoreductase | NADP + (R)-3-Hydroxybutanoyl-CoA ⇌ NADPH + H+ + Acetoacetyl-CoA | cytosol | 1.1.1.36 | LH19_RS19660 and LH19_RS10175 and LH19_RS24825 | -
hydrogen-peroxide:hydrogen-peroxide oxidoreductase | 2 H2O2 → 2 H2O + O2 | cytosol | 1.11.1.21, 1.11.1.6 | LH19_RS02195 and LH19_RS11045 | -
10-Formyltetrahydrofolate amidohydrolase | H2O + 10-Formyltetrahydrofolate → Formate + H+ + Tetrahydrofolate | cytosol | 3.5.1.10 | LH19_RS02040 and LH19_RS16680 | -
Formate:NAD+ oxidoreductase | NAD + Formate → NADH + CO2 | cytosol | 1.17.1.9, 1.2.1.2 | LH19_RS11040 or LH19_RS13425 | -
L-Glutamate:ferredoxin oxidoreductase (transaminating) | 2 L-Glutamate + 2 Oxidizedferredoxin ⇌ 2-Oxoglutarate + L-Glutamine + 2 H+ + 2 Reducedferredoxin | cytosol | 1.4.7.1 | LH19_RS23365 | -
2-Phosphoglycolate phosphohydrolase | H2O + 2-Phosphoglycolate → Phosphate + Glycolate | cytosol | 3.1.3.18 | LH19_RS09725 | -
glycolaldehyde:NAD+ oxidoreductase | H2O + NAD + Glycolaldehyde → NADH + 2 H+ + Glycolate | cytosol | 1.2.1.21 | - | -